One subsystem of AGORA2 Bacillus cereus MSX A12, a genome-scale metabolic model of Bacillus cereus MSX A12, version 2.01: 36 reactions and 64 genes.

1. 6-phospho-beta-glucosidase, EC 3.2.1.86
   H2O + Salicin 6-phosphate → 2-(Hydroxymethyl)phenol + D-Glucose 6-phosphate  (cytosol)
   Genes: II7_RS28665 or WP_000145767.1
   MetaNetX MNXR68225

2. alpha-D-Glucose 6-phosphate ketol-isomerase, EC 5.3.1.9
   D-Glucose 6-phosphate ⇌ beta-D-glucose 6-phosphate  (cytosol)
   Genes: II7_RS25450 or WP_000103660.1
   MetaNetX MNXR69084

3. beta-D-Glucose 6-phosphate ketol-isomerase, EC 5.3.1.9
   beta-D-glucose 6-phosphate ⇌ D-Fructose 6-phosphate  (cytosol)
   Genes: WP_000103660.1 or II7_RS25450
   MetaNetX MNXR82946

4. Phosphofructokinase, EC 2.7.1.11
   ATP + D-Fructose 6-phosphate → ADP + D-Fructose 1,6-bisphosphate + H+  (cytosol)
   Genes: 1053221.3.4104_22.peg
   MetaNetX MNXR102507

5. Fructose-Bisphosphate Aldolase, EC 4.1.2.13
   D-Fructose 1,6-bisphosphate ⇌ Dihydroxyacetone phosphate + Glyceraldehyde 3-phosphate  (cytosol)
   Genes: 1053221.3.5155_5.peg
   Rhea 14732; KEGG R01068; MetaNetX MNXR99459

6. Triose-Phosphate Isomerase, EC 5.3.1.1
   Dihydroxyacetone phosphate ⇌ Glyceraldehyde 3-phosphate  (cytosol)
   Genes: 1053221.3.5527_45.peg
   KEGG R01015; MetaNetX MNXR104918

7. glyceraldehyde-3-phosphate dehydrogenase (NADP+) irreversible
   Glyceraldehyde 3-phosphate + H2O + NADP+ → 3-Phospho-D-glycerate + 2 H+ + NADPH  (cytosol)
   Genes: II7_RS16635

8. Phosphoglycerate Kinase, EC 2.7.2.3
   3-Phospho-D-glycerate + ATP ⇌ 3-Phospho-D-glyceroyl phosphate + ADP  (cytosol)
   Genes: 1053221.3.5526_30.peg
   Rhea 14804; KEGG R01512; MetaNetX MNXR102538

9. Diphosphoglyceromutase, EC 5.4.2.4
   3-Phospho-D-glyceroyl phosphate ⇌ 2,3-bisphosphonato-D-glycerate(5-) + H+  (cytosol)
   Genes: II7_RS18875
   MetaNetX MNXR97765

10. Glyceraldehyde-3-Phosphate Dehydrogenase, EC 1.2.1.12, 1.2.1.59
   Glyceraldehyde 3-phosphate + NAD+ + phosphate ⇌ 3-Phospho-D-glyceroyl phosphate + H+ + NADH  (cytosol)
   Genes: 1053221.3.5525_11.peg
   Rhea 10303; KEGG R01061; MetaNetX MNXR100040

11. D-Glyceraldehyde-3-phosphate:NADP+ oxidoreductase(phosphorylating), EC 1.2.1.13, 1.2.1.59
   Glyceraldehyde 3-phosphate + NADP+ + phosphate ⇌ 3-Phospho-D-glyceroyl phosphate + H+ + NADPH  (cytosol)
   Genes: 1053221.3.3361_12.peg
   MetaNetX MNXR50925

12. Phosphoglycerate Mutase, EC 5.4.2.1, 5.4.2.11, 5.4.2.12
   D-Glycerate 2-phosphate ⇌ 3-Phospho-D-glycerate  (cytosol)
   Genes: 1053221.3.1854_33.peg or 1053221.3.5528_34.peg
   Rhea 15904; KEGG R01518; MetaNetX MNXR102547

13. Fructose-Bisphosphatase, EC 3.1.3.11
   D-Fructose 1,6-bisphosphate + H2O → D-Fructose 6-phosphate + phosphate  (cytosol)
   Genes: 1053221.3.5135_10.peg or 1053221.3.5157_10.peg
   MetaNetX MNXR99465

14. Glucose-6-Phosphate Isomerase, EC 5.3.1.9
   D-Glucose 6-phosphate ⇌ D-Fructose 6-phosphate  (cytosol)
   Genes: 1053221.3.5072_27.peg
   MetaNetX MNXR102535

15. Phosphoglucomutase, EC 5.4.2.2, 5.4.2.5, 5.4.2.8
   D-Glucose 1-phosphate ⇌ D-Glucose 6-phosphate  (cytosol)
   Genes: WP_001104209.1
   KEGG R08639; MetaNetX MNXR102548

16. Salicin 6 phosphate glucohydrolase, EC 3.2.1.86
   H2O + Salicin 6-phosphate → 2-(Hydroxymethyl)phenol + beta-D-glucose 6-phosphate  (cytosol)
   Genes: (WP_000145767.1 or II7_RS28665) or (II7_RS28665 or WP_000145767.1)
   MetaNetX MNXR54928

17. Arbutin 6-phosphate glucohydrolase, EC 3.2.1.86
   Arbutin 6-phosphate + H2O → D-Glucose 6-phosphate + Hydroquinone  (cytosol)
   Genes: II7_RS28665 or WP_000145767.1
   MetaNetX MNXR80352

18. Arbutin 6-phosphate glucohydrolase, EC 3.2.1.86
   Arbutin 6-phosphate + H2O → beta-D-glucose 6-phosphate + Hydroquinone  (cytosol)
   Genes: (II7_RS28665 or WP_000145767.1) or (WP_000145767.1 or II7_RS28665)
   MetaNetX MNXR79708

19. alcohol dehydrogenase (ethanol), EC 1.1.1.1, 1.1.1.71
   Ethanol + NAD+ ⇌ Acetaldehyde + H+ + NADH  (cytosol)
   Genes: (II7_RS08560 or WP_001158497.1 or II7_RS06060 or WP_000644320.1 or II7_RS10175 or WP_000437340.1 or II7_RS19385 or WP_000546064.1 or WP_000645253.1) or (WP_000645253.1 or WP_000546064.1 or II7_RS19385 or WP_000437340.1 or WP_000644320.1 or II7_RS10175 or II7_RS06060 or II7_RS08560 or WP_001158497.1)
   Rhea 25293; KEGG R00754; MetaNetX MNXR95725

20. Aldehyde Dehydrogenase (Acetaldehyde, NAD), EC 1.2.1.3, 1.2.1.5
   Acetaldehyde + H2O + NAD+ → Acetate + 2 H+ + NADH  (cytosol)
   Genes: WP_000716451.1 or WP_000116810.1 or II7_RS14630
   Rhea 25297; KEGG R00710; MetaNetX MNXR95749

21. Acetyl Coenzyme A Synthetase, EC 6.2.1.1
   Acetate + ATP + CoA → Acetyl-CoA + AMP + Diphosphate  (cytosol)
   Genes: II7_RS20815
   Rhea 23179; KEGG R00235; MetaNetX MNXR95413

22. pyruvate dehydrogenase (dihydrolipoamide) reversible, EC 2.3.1.12
   S-Acetyldihydrolipoamide + CoA ⇌ Acetyl-CoA + dihydrolipoamide  (cytosol)
   Genes: II7_RS01505 or II7_RS08040
   MetaNetX MNXR55828

23. pyruvate dehydrogenase (dihydrolipoamide dehydrogenase), EC 1.8.1.4
   dihydrolipoamide + NAD+ → H+ + lipoamide + NADH  (cytosol)
   Genes: II7_RS00490 or II7_RS01510 or II7_RS08045
   MetaNetX MNXR55548

24. Thiamin diphosphate carboxylase
   Acetaldehyde + Thiamine diphosphate ⇌ Hydroxy ethyl Thiamin diphosphate  (cytosol)
   Genes: II7_RS09185 or II7_RS09185
   MetaNetX MNXR73687

25. aldehyde dehydrogenase D glyceraldehyde NAD
   D-Glyceraldehyde + H2O + NAD+ → D-glycerate + 2 H+ + NADH  (cytosol)
   Genes: II7_RS14630 or WP_000116810.1 or WP_000716451.1

26. 6-phospho-beta-glucosidase, EC 3.2.1.86
   6-Phospho-beta-D-glucosyl-(1,4)-D-glucose + H2O → D-Glucose 6-phosphate + D-glucose  (cytosol)
   Genes: (II7_RS28665 or WP_000145767.1) or (WP_000145767.1 or II7_RS28665)
   MetaNetX MNXR93692

27. Hexokinase (D-Glucose:ATP), EC 2.7.1.1, 2.7.1.2
   ATP + D-glucose → ADP + D-Glucose 6-phosphate + H+  (cytosol)
   Genes: II7_RS18855 or WP_000391706.1
   Rhea 17828; KEGG R00299; MetaNetX MNXR100612

28. Enolase, EC 4.2.1.11
   D-Glycerate 2-phosphate ⇌ H2O + Phosphoenolpyruvate  (cytosol)
   Genes: 1053221.3.5529_3.peg
   Rhea 10167; KEGG R00658; MetaNetX MNXR97932

29. Pyruvate Kinase, EC 2.7.1.40
   ADP + H+ + Phosphoenolpyruvate → ATP + Pyruvate  (cytosol)
   Genes: 1053221.3.1009_36.peg or 1053221.3.4103_36.peg
   Rhea 18160; KEGG R00200; MetaNetX MNXR103371

30. L-Lactate Dehydrogenase, EC 1.1.1.27
   L-lactate + NAD+ ⇌ H+ + NADH + Pyruvate  (cytosol)
   Genes: (II7_RS11785 or II7_RS21860 or WP_000715337.1 or WP_000820657.1 or II7_RS23985 or WP_000715326.1) or (WP_000820657.1 or WP_000715337.1 or II7_RS11785 or II7_RS21860 or WP_000715326.1 or II7_RS23985)
   Rhea 23447; KEGG R00703; MetaNetX MNXR101040

31. phosphoenolpyruvate synthase, EC 2.7.9.2
   ATP + H2O + Pyruvate → AMP + 2 H+ + Phosphoenolpyruvate + phosphate  (cytosol)
   Genes: WP_000094164.1 or II7_RS06130
   MetaNetX MNXR4414

32. fructose-1-phosphate kinase, EC 2.7.1.56
   ATP + D-Fructose 1-phosphate → ADP + D-Fructose 1,6-bisphosphate + H+  (cytosol)
   Genes: (II7_RS03065 or WP_000640765.1) and (II7_RS11390 or WP_000603957.1)
   MetaNetX MNXR2301

33. glucose-1-phosphate adenylyltransferase, EC 2.7.7.27
   ATP + D-Glucose 1-phosphate + H+ → ADP alpha-D-glucoside(2-) + Diphosphate  (cytosol)
   Genes: (WP_000504138.1 or II7_RS21840 or WP_000057613.1) and II7_RS21835
   MetaNetX MNXR33815

34. ATPD-glucose 6-phosphotransferase, EC 2.7.1.1
   ATP + beta D-glucose → ADP + beta-D-glucose 6-phosphate + H+  (cytosol)
   Genes: II7_RS18855 or WP_000391706.1
   MetaNetX MNXR5673

35. 3-Phospho-D-erythronate hydro-lyase
   3-Phospho-D-erythronate ⇌ H2O + Phosphoenol-4-deoxy-3-tetrulosonate  (cytosol)
   Genes: II7_RS21760 or WP_000403280.1

36. Phosphofructokinase, EC 2.7.1.11
   ATP + D-Tagatose 6-phosphate → ADP + H+ + D-Tagatose 1,6-biphosphate  (cytosol)
   Genes: ((WP_000640765.1 or II7_RS03065) and (II7_RS11390 or WP_000603957.1)) or II7_RS20470 or (II7_RS29170 or II7_RS29175 or WP_000148224.1)
   MetaNetX MNXR4173

Genes: II7_RS28665, WP_000145767.1, II7_RS20815, II7_RS08560, WP_001158497.1, II7_RS06060, WP_000644320.1, II7_RS10175, WP_000437340.1, II7_RS19385, WP_000546064.1, WP_000645253.1, WP_000716451.1, WP_000116810.1, II7_RS14630, II7_RS18875, II7_RS16635, 1053221.3.5529_3.peg, 1053221.3.5155_5.peg, 1053221.3.5135_10.peg, 1053221.3.5157_10.peg, II7_RS03065, WP_000640765.1, II7_RS11390, WP_000603957.1, II7_RS25450, WP_000103660.1, 1053221.3.5525_11.peg, 1053221.3.3361_12.peg, WP_000504138.1, II7_RS21840, WP_000057613.1, II7_RS21835, II7_RS18855, WP_000391706.1, II7_RS11785, II7_RS21860, WP_000715337.1, WP_000820657.1, II7_RS23985, WP_000715326.1, II7_RS01505, II7_RS08040, II7_RS00490, II7_RS01510, II7_RS08045, II7_RS21760, WP_000403280.1, 1053221.3.4104_22.peg, II7_RS20470, II7_RS29170, II7_RS29175, WP_000148224.1, 1053221.3.5072_27.peg, 1053221.3.5526_30.peg, 1053221.3.1854_33.peg, 1053221.3.5528_34.peg, WP_001104209.1, WP_000094164.1, II7_RS06130, 1053221.3.1009_36.peg, 1053221.3.4103_36.peg, II7_RS09185, 1053221.3.5527_45.peg

Subsystem: Glycolysis/gluconeogenesis